AGORA2 Clostridium botulinum A str ATCC 19397: genome-scale metabolic model of Clostridium botulinum A str ATCC 19397 (version 2.01)
AGORA2 reconstructs the metabolism of human-associated microbes: drafts from KBase/ModelSEED refined with the DEMETER pipeline (Heinken et al. 2023, PMID 36658342).

The model has 1463 reactions, 1268 metabolites and 912 genes. Metabolites by compartment: cytosol 1085, extracellular space 183.

Subsystems (reactions, genes):
- Transport, extracellular: 205, 157
- Exchange/demand reaction: 200, 115
- Glycerophospholipid metabolism: 188, 29
- Fatty acid synthesis: 111, 7
- Cell wall biosynthesis: 68, 25
- Nucleotide interconversion: 55, 42
- Vitamin B12 metabolism: 32, 28
- Folate metabolism: 29, 22
- Glycolysis/gluconeogenesis: 28, 29
- Arginine and proline metabolism: 25, 36
- Phenylalanine metabolism: 22, 35
- Pyrimidine synthesis: 21, 15
- Methionine and cysteine metabolism: 20, 26
- Pyruvate metabolism: 19, 25
- Ubiquinone and other terpenoid-quinone biosynthesis: 18, 2
- Peptide metabolism: 18, 8
- Glycine, serine, alanine, and threonine metabolism: 18, 26
- NAD metabolism: 17, 14
- Valine, leucine, and isoleucine metabolism: 16, 15
- Tyrosine metabolism: 14, 28
- Pyrimidine catabolism: 14, 14
- Terpenoid backbone biosynthesis: 14, 10
- Citric acid cycle: 13, 11
- Tryptophan metabolism: 13, 13
- Aminosugar metabolism: 13, 20
- Alanine and aspartate metabolism: 13, 25
- Histidine metabolism: 13, 13
- Pentose phosphate pathway: 13, 15
- CoA synthesis: 12, 11
- Butanoate metabolism: 12, 16
- Vitamin B2 metabolism: 12, 13
- Valerate metabolism: 11, 0
- Propanoate metabolism: 11, 9
- Purine catabolism: 11, 17
- Purine synthesis: 11, 10
- Thiamine metabolism: 11, 16
- Lysine metabolism: 10, 10
- Starch and sucrose metabolism: 10, 10
- Glutamate metabolism: 9, 10
- Fructose and mannose metabolism: 8, 9
- Glyoxylate and dicarboxylate metabolism: 8, 6
- Heme synthesis: 7, 4
- Vitamin B6 metabolism: 6, 7
- Pentose and glucuronate interconversions: 6, 8
- Urea cycle: 6, 6
- Reactions with no subsystem: 6, 19
- Drug metabolism: 5, 5
- Beta-alanine metabolism: 4, 3
- Nucleotide salvage pathway: 4, 7
- Biotin metabolism: 4, 6
- Cholesterol metabolism: 4, 5
- Galactose metabolism: 4, 8
- Selenoamino acid metabolism: 4, 7
- Fatty acid oxidation: 3, 5
- Tetrahydrobiopterin metabolism: 3, 2
- Sulfur metabolism: 3, 10
- Benzoate degradation: 2, 2
- Others: 2, 1
- Inositol phosphate metabolism: 2, 2
- Nucleotide sugar metabolism: 2, 2
- tRNA Charging: 2, 1
- Biosynthesis of siderophore group nonribosomal peptides: 2, 3
- ROS detoxification: 2, 6
- Aminobenzoate degradation: 1, 3
- Glutathione metabolism: 1, 8
- Ascorbate and aldarate metabolism: 1, 1
- Miscellaneous: 1, 0
- Lipopolysaccharide biosynthesis: 1, 1
- Taurine and hypotaurine metabolism: 1, 1
- O-glycan degradation: 1, 1
- Naphthalene degradation: 1, 1
- Oxidative phosphorylation: 1, 1
- Vitamin A metabolism: 1, 2
- Lipoate metabolism: 1, 2
- Carbon fixation in photosynthetic organisms: 1, 1
- Unassigned: 1, 2
- Bile acid synthesis: 1, 2

Biomass reaction biomass007: 0.0079397 10-Formyltetrahydrofolate + 0.0079397 2-Demethylmenaquinone 8 + 0.0079397 5-Methyltetrahydrofolate + 0.0079397 acyl carrier protein + 0.0018061 Peptidoglycan polymer (n subunits) + 0.0079397 Adenosylcobalamin + 0.0018061 Anteisoheptadecanoyllipoteichoic acid (n=24), linked, unsubstituted + 0.0018061 Anteisoheptadecanoyllipoteichoic acid (n=24), linked, N-acetyl-D-glucosamine + 0.0018061 Anteisoheptadecanoyllipoteichoic acid (n=24), linked, D-alanine substituted + 0.0018061 Anteisoheptadecanoyllipoteichoic acid (n=24), linked, glucose substituted + 0.26756 L-alanine + 0.0079397 S-Adenosyl-L-methionine + 0.1934 L-arginine + 0.14833 L-asparagine + 0.14833 L-aspartate + 41.2914 ATP + 0.0079397 calcium(2+) + 0.0079397 Chloride + 0.0085871 cardiolipin (tetraoctadecanoyl, n-C18:0) + 0.0085871 cardiolipin (14-methyl-hexadecanoyl, anteiso-C17) + 0.0085871 cardiolipin (15-methyl-hexadecanoyl, iso-C17) + 0.0079397 Coenzyme A + 0.0079397 Co2+ + 0.026124 CTP + 0.0079397 Cu2+ + 0.056954 L-cysteine + 0.019298 dATP + 0.0075814 dCTP + 0.0075814 dGTP + DNA replication + 0.019298 dTTP + 0.0079397 Flavin adenine dinucleotide oxidized + 0.0079397 Fe2+ + 0.0079397 Fe3+ + 0.26101 L-glutamine + 0.26101 L-glutamate + 0.40933 Glycine + 0.0018061 glycerol teichoic acid (n=45), linked, unsubstituted + 0.0018061 glycerol teichoic acid (n=45), linked, D-ala substituted + 0.0018061 glycerol teichoic acid (n=45), linked, glucose substituted + 0.0079397 Reduced glutathione + 0.042403 GTP + 41.257 proton + 0.081948 L-histidine + 0.0018061 Isoheptadecanoyllipoteichoic acid (n=24), linked, unsubstituted + 0.0018061 Isoheptadecanoyllipoteichoic acid (n=24), linked, N-acetyl-D-glucosamine + 0.0018061 Isoheptadecanoyllipoteichoic acid (n=24), linked, D-alanine substituted + 0.0018061 Isoheptadecanoyllipoteichoic acid (n=24), linked, glucose substituted + 0.27043 L-isoleucine + 0.0079397 potassium + 0.34746 L-leucine + 0.3237 L-lysine + 0.1135 L-methionine + 0.0079397 magnesium + 0.0079397 Mn2+ + 0.0079397 Menaquinone 8 + 0.0079397 Nicotinamide adenine dinucleotide + 0.0079397 Nicotinamide adenine dinucleotide phosphate + 0.0085871 phosphatidylethanolamine (dioctadecanoyl, n-C18:0) + 0.0085871 Phosphatidylethanolamine (14-methyl-hexadecanoyl, anteiso-C17) + 0.0085871 Phosphatidylethanolamine (15-methyl-hexadecanoyl, iso-C17) + 0.0085871 Phosphatidylglycerol (dioctadecanoyl, n-C18:0) + 0.0085871 Phosphatidylglycerol (14-methyl-hexadecanoyl, anteiso-C17) + 0.0085871 Phosphatidylglycerol (15-methyl-hexadecanoyl, iso-C17) + 0.17619 L-phenylalanine + 0.0079397 Protoheme + 0.16103 L-proline + Protein biosynthesis + 0.0079397 Putrescine + 0.0079397 Pyridoxal 5-phosphate + 0.0079397 Ubiquinone-8 + 0.0079397 Riboflavin + RNA transcription + 0.21675 L-serine + 0.0079397 Siroheme + 0.0079397 sulfate + 0.0079397 Spermidine + 0.0018061 Stearoyllipoteichoic acid (n=24), linked, unsubstituted + 0.0018061 Stearoyllipoteichoic acid (n=24), linked, N-acetyl-D-glucosamine + 0.0018061 Stearoyllipoteichoic acid (n=24), linked, D-alanine substituted + 0.0018061 Stearoyllipoteichoic acid (n=24), linked, glucose substituted + 0.0018061 minor teichoic acid (acetylgalactosamine glucose phosphate, n=30) + 0.0079397 5,6,7,8-Tetrahydrofolate + 0.0079397 Thiamine diphosphate + 0.18684 L-threonine + 0.054496 L-tryptophan + 0.11104 L-tyrosine + 0.0018061 Undecaprenyl diphosphate + 0.001806 UDP-D-glucuronate + 0.028225 UTP + 0.30772 L-valine + 0.0079397 Zinc => 0.0072242 Peptidoglycan polymer (n-1 subunits) + 41.257 ADP + 0.0079397 apoprotein + Produced biomass + 0.0079397 Cobinamide + 0.0079397 5,6-Dimethylbenzimidazole + 45.354 Water + 41.2491 hydrogenphosphate + 0.18491 Diphosphate